ftinit_iMiceBrain_prerefined (BaloniLab/iMiceBrain): Phenylalanine metabolism
Organism: Mus musculus
25 reactions and 31 genes.

reaction | equation | compartment | EC | gene rule | PMID
PHETHPTOX2: L-Phenylalanine,tetrahydrobiopterin:oxygen oxidoreductase (4-hydroxylating) | Oxygen + 5,6,7,8-Tetrahydrobiopterin + L-Phenylalanine -> L-Tyrosine + 4A-Hydroxytetrahydrobiopterin | cytoplasm | - | Pah | -
HMR_6728: L-Tyrosine, Tetrahydrobiopterin:Oxygen Oxidoreductase (3-Hydroxylating) | Oxygen + 5,6,7,8-Tetrahydrobiopterin + L-Tyrosine -> Water + L-Dopa + 6,7-Dihydrobiopterin | cytoplasm | - | Th | -
HMR_6729: L-Tyrosine:Oxygen Oxidoreductase | Oxygen + 2 Proton + L-Tyrosine -> Water + L-Dopa | cytoplasm | - | Tyr | -
TYROX: L-Tyrosine oxidase | Water + Oxygen + L-Tyrosine -> Hydrogen Peroxide + Ammonium + 3-(4-Hydroxyphenyl)Pyruvate | cytoplasm | 1.4.3.2 | Il4i1b or Il4i1 | -
HMR_6874: L-Tyrosine, L-Dopa:Oxygen Oxidoreductase | Oxygen + L-Tyrosine -> Water + L-Dopaquinone | cytoplasm | - | Tyr | -
PHYCBOXL: L-Phenylalanine carboxy-lyase | Proton + L-Phenylalanine -> Carbon Dioxide + 2-Phenylethanaminium | cytoplasm | 4.1.1.28, 4.1.1.53 | Ddc | -
PEAMNO: Phenethylamine oxidase | Water + Oxygen + 2-Phenylethanaminium -> Hydrogen Peroxide + Ammonium + Phenylacetaldehyde | cytoplasm | 1.4.3.21, 1.4.3.22, 1.4.3.4 | Maob or Maoa or Aoc1 or Aoc2 | -
ALDD19xr: Aldehyde dehydrogenase (phenylacetaldehyde, NAD) | Water + Nicotinamide Adenine Dinucleotide + Phenylacetaldehyde -> 2 Proton + Nicotinamide Adenine Dinucleotide - Reduced + Phenylacetate | cytoplasm | 1.2.1.39, 1.2.1.5 | Aldh3b1 or Aldh3a1 or Aldh3b3 or Aldh3b2 or Aldh1a3 | -
ALDD19x_P: Aldehyde dehydrogenase (phenylacetaldehyde, NADP) | Water + Nicotinamide Adenine Dinucleotide Phosphate + Phenylacetaldehyde <-> 2 Proton + Nicotinamide Adenine Dinucleotide Phosphate - Reduced + Phenylacetate | cytoplasm | 1.2.1.19, 1.2.1.5 | Aldh3b1 or Aldh3a1 or Aldh3b3 or Aldh3b2 or Aldh1a3 | -
PACCOALm: Phenylacetate Coenzyme A Ligase, Mitochondrial | Coenzyme A + Adenosine Triphosphate + Phenylacetate -> Adenosine Monophosphate + Diphosphate + Phenylacetyl Coenzyme A | mitochondrion | - | - | -
PHACCOAGLYACm: Glycine N-phenylacetyltransferase | Glycine + Phenylacetyl Coenzyme A <-> Proton + Coenzyme A + Phenylacetylglycine | mitochondrion | 2.3.1.13, 2.3.1.192 | Glyat | -
PHETA1: Phenylalanine transaminase | 2-Oxoglutarate + L-Phenylalanine <-> L-Glutamate + Keto-Phenylpyruvate | cytoplasm | 2.6.1.1, 2.6.1.5, 2.6.1.57 | Got1 | -
PPOR: Phenylpyruvate:oxygen oxidoreductase (hydroxylating,decarboxylating) | Oxygen + Keto-Phenylpyruvate -> Carbon Dioxide + 2-Hydroxyphenylacetate | cytoplasm | 1.13.11.27 | Hpd | -
HMR_6747: L-Metanephrine:Oxygen Oxidoreductase (Deaminating) (Flavin-Containing) | Water + Oxygen + Metanephrine -> Hydrogen Peroxide + 3-Methoxy-4-Hydroxyphenylglycolaldehyde + Methylammonium | cytoplasm | - | Maob or Maoa | -
HMR_6755: Catechol O-Methyltransferase | S-Adenosyl-L-Methionine + 3,4-Dihydroxymandelate <-> Proton + S-Adenosyl-L-Homocysteine + 3-Methoxy-4-Hydroxymandelate | cytoplasm | - | Comt or Tomt | -
4HALDD: Aldehyde dehydrogenase  4 hydroxyphenylacetaldehyde  NAD | Water + Nicotinamide Adenine Dinucleotide + (4-Hydroxyphenyl)Acetaldehyde -> 2 Proton + Nicotinamide Adenine Dinucleotide - Reduced + 4-Hydroxyphenylacetate | cytoplasm | 1.2.1.53 | Aldh3b1 or Aldh3a1 or Aldh3b3 or Aldh3b2 or Aldh1a3 | -
HMR_6826: Thyroxine 5'-Deiodinase | Nicotinamide Adenine Dinucleotide Phosphate + Iodide + 3,3-Diiodo-L-Thyronine <-> Nicotinamide Adenine Dinucleotide Phosphate - Reduced + 3,3,5-Triiodo-L-Thyronine | cytoplasm | - | Dio3 or Dio2 or Dio1 | -
HMR_6854: L-Thyroxine Iodohydrolase (Reducing) | Nicotinamide Adenine Dinucleotide Phosphate + Iodide + 3,3,5-Triiodo-L-Thyronine <-> Nicotinamide Adenine Dinucleotide Phosphate - Reduced + L-Thyroxine | cytoplasm | - | Dio2 or Dio1 | -
HMR_6834: Thyroxine 5'-Deiodinase | Nicotinamide Adenine Dinucleotide Phosphate + Iodide + 3,3-Diiodo-L-Thyronine <-> Nicotinamide Adenine Dinucleotide Phosphate - Reduced + 3,3',5'-Triiodothyronine | cytoplasm | - | Dio2 or Dio1 | -
HMR_6838: HMR 6838 | 3'-Phosphoadenylyl Sulfate + 3,3',5'-Triiodothyronine -> Proton + Adenosine 3,5-Bismonophosphate + Triiodothyronine Sulfate | cytoplasm | - | Sult1b1 or Sult1c2 or Sult1a1 | -
HMR_6839: Steryl-Sulfatase | Water + Triiodothyronine Sulfate -> Proton + Sulfate + 3,3',5'-Triiodothyronine | cytoplasm | - | Sts | -
HMR_6844: HMR 6844 | 3'-Phosphoadenylyl Sulfate + 3,5-Diiodo-L-Thyronine -> Proton + Adenosine 3,5-Bismonophosphate + 3,5-Diiodo-L-Thyronine 4-O-Sulfate | cytoplasm | - | Sult1b1 or Sult1c2 or Sult1a1 | -
HMR_6850: HMR 6850 | 3'-Phosphoadenylyl Sulfate + 3-Monoiodo-L-Thyronine -> Proton + Adenosine 3,5-Bismonophosphate + 3-Monoiodo-L-Thyronine 4-O-Sulfate | cytoplasm | - | Sult1b1 or Sult1c2 or Sult1a1 | -
HMR_7628: L-Phenylalanine:Oxygen Oxidoreductase (Decarboxylating) | Oxygen + L-Phenylalanine -> Water + Carbon Dioxide + 2-Phenylacetamide | cytoplasm | - | Prdx6 or Epx or Pxdn or Lpo | -
HMR_7756: 2-Phenylacetamide Amidohydrolase | Water + 2-Phenylacetamide -> Ammonium + Phenylacetate | cytoplasm | - | - | -